model (opencobra/cobratoolbox): genome-scale metabolic model of an organism or community that the file does not name
File model.mat in the GitHub repository opencobra/cobratoolbox.

The model has 335 reactions, 189 metabolites and 0 genes. Metabolites by compartment: unstated 189.
The model file names no subsystems; reactions are grouped by the subsystem or pathway that their identifiers have in BiGG, VMH, KEGG or MetaCyc, so a group may be only a fragment of its pathway.

Subsystems (reactions, genes):
- Reactions with no subsystem: 68, 0
- Glycolysis / Gluconeogenesis: 24, 0
- Arginine and proline metabolism: 23, 0
- Oxidative Phosphorylation: 22, 0
- Exchange and demand reactions: 20, 0
- Tyrosine, Tryptophan, and Phenylalanine Metabolism: 18, 0
- Transport, extracellular: 16, 0
- Pentose phosphate pathway: 16, 0
- Valine, leucine, and isoleucine metabolism: 13, 0
- Nucleotide Salvage Pathway: 12, 0
- Threonine and Lysine Metabolism: 12, 0
- Citric Acid Cycle: 12, 0
- Alternate Carbon Metabolism: 11, 0
- Pyruvate metabolism: 10, 0
- Alanine and Aspartate Metabolism: 7, 0
- Folate Metabolism: 7, 0
- Glutamate metabolism: 6, 0
- Anaplerotic Reactions: 6, 0
- Cysteine Metabolism: 5, 0
- Transport: 5, 0
- Glycine, serine, alanine, and threonine metabolism: 4, 0
- Glyoxylate Metabolism: 4, 0
- Purine and Pyrimidine Biosynthesis: 2, 0
- Butanoate metabolism: 2, 0
- Histidine metabolism: 2, 0
- FUM transport: 2, 0
- Biomass and maintenance functions: 1, 0
- Energy Metabolism: 1, 0
- Oxidoreduction of electron transfer metabolites: 1, 0
- Cofactor and Prosthetic Group Biosynthesis: 1, 0
- SUCC transport: 1, 0
- Glyoxylate and dicarboxylate metabolism: 1, 0

Biomass reaction BiomassEcoliGALUi: 0.05 5-Methyltetrahydrofolate + 5e-05 Acetyl-CoA + 0.488 alaL + 0.001 AMP C10H12N5O7P + 0.281 argL + 0.229 asnL + 0.229 aspL + 45.7318 ATP C10H12N5O13P3 + 0.00645 clpnEC + 6e-06 Coenzyme A + 0.126 CTP C9H12N3O14P3 + 0.087 cysL + 0.0247 DATP C10H12N5O12P3 + 0.0254 DCTP C9H12N3O13P3 + 0.0254 DGTP C10H12N5O13P3 + 0.0247 DTTP C10H13N2O14P3 + 1e-05 Flavin adenine dinucleotide oxidized + 0.003 D-Glucose 1-phosphate + 0.25 glnL + 0.25 gluL + 0.582 Glycine + 0.154 Glycogen C6H10O5 + 0.203 GTP C10H12N5O14P3 + 45.5608 H2O + 0.09 hisL + 0.276 ileL + 0.428 leuL + 0.0084 lpsEC + 0.326 lysL + 0.146 metL + 0.00215 Nicotinamide adenine dinucleotide + 5e-05 Nicotinamide adenine dinucleotide - reduced + 0.00013 Nicotinamide adenine dinucleotide phosphate + 0.0004 Nicotinamide adenine dinucleotide phosphate - reduced + 0.09675 peEC + 0.0276 peptidoEC + 0.0232 pgEC + 0.176 pheL + 0.21 proL + 0.0026 psEC + 0.035 Putrescine + 0.205 serL + 0.007 Spermidine + 3e-06 Succinyl-CoA + 0.241 thrL + 0.054 trpL + 0.131 tyrL + 0.139 UTP C9H11N2O15P3 + 0.402 valL => 45.5608 ADP C10H12N5O10P2 + 45.5573 H+ + 45.5628 Phosphate + 0.7332 Diphosphate